Carbon fixation in photosynthetic organisms in Streptococcus suis ST3
Subsystem of Path2Models BMID000000140480, a genome-scale metabolic model of Streptococcus suis ST3. It holds 19 reactions and 23 genes.
The model assigns no subsystems; reactions are grouped by the KEGG pathway of their KEGG reaction, so a group may be only a fragment of its pathway. Arrows are two-way because the pipeline did not curate directions.

reaction | equation | compartment | EC | gene rule | PMID
D-fructose-1,6-bisphosphate D-glyceraldehyde-3-phosphate-lyase (glycerone-phosphate-forming) | D-fructofuranose 1,6-bisphosphate(4-) <=> D-glyceraldehyde 3-phosphate + glycerone phosphate | intracellular | 4.1.2.13 | SSUST3_0347 or MetaCyc_GHXD_369_MONOMER | -
D-glyceraldehyde-3-phosphate:NAD+ oxidoreductase (phosphorylating) | H(+) + NADH(2-) + 3-phosphonato-D-glyceroyl phosphate(4-) <=> D-glyceraldehyde 3-phosphate + NAD(+) + phosphate | intracellular | 1.2.1.12, 1.2.1.13, 1.2.1.59 | SSUST3_0163 or MetaCyc_GHXD_190_MONOMER | -
D-glyceraldehyde-3-phosphate aldose-ketose-isomerase | glycerone phosphate <=> D-glyceraldehyde 3-phosphate | intracellular | 5.3.1.1 | SSUST3_0558 or MetaCyc_GHXD_596_MONOMER | -
Sedoheptulose-7-phosphate:D-glyceraldehyde-3-phosphate glycolaldehyde transferase | sedoheptulose 7-phosphate(2-) + D-glyceraldehyde 3-phosphate <=> D-xylulose 5-phosphate(2-) + D-ribose 5-phosphate | intracellular | 2.2.1.1 | SSUST3_0193 or SSUST3_0194 or SSUST3_1898 or MetaCyc_GHXD_1917_MONOMER | -
D-ribose-5-phosphate aldose-ketose-isomerase | D-ribulose 5-phosphate(2-) <=> D-ribose 5-phosphate | intracellular | 5.3.1.20, 5.3.1.6 | SSUST3_1313 or MetaCyc_GHXD_1336_MONOMER | -
D-Ribulose-5-phosphate 3-epimerase | D-xylulose 5-phosphate(2-) <=> D-ribulose 5-phosphate(2-) | intracellular | 5.1.3.1 | SSUST3_1851 or MetaCyc_GHXD_1869_MONOMER | -
D-Fructose 6-phosphate:D-glyceraldehyde-3-phosphate glycolaldehyde transferase | D-xylulose 5-phosphate(2-) + D-erythrose 4-phosphate(2-) <=> D-glyceraldehyde 3-phosphate + beta-D-fructofuranose 6-phosphate(2-) | intracellular | 2.2.1.1 | SSUST3_0193 or SSUST3_0194 or SSUST3_1898 or MetaCyc_GHXD_1917_MONOMER | -
D-glyceraldehyde-3-phosphate:NADP+ oxidoreductase (phosphorylating) | H(+) + 3-phosphonato-D-glyceroyl phosphate(4-) + NADPH <=> NADP(+) + D-glyceraldehyde 3-phosphate + phosphate | intracellular | 1.2.1.13, 1.2.1.59 | SSUST3_0163 or MetaCyc_GHXD_190_MONOMER | -
D-Xylulose 5-phosphate D-glyceraldehyde-3-phosphate-lyase (adding phosphate; acetyl-phosphate-forming) | H2O + acetyl phosphate(2-) + D-glyceraldehyde 3-phosphate <=> D-xylulose 5-phosphate(2-) + phosphate | intracellular | 4.1.2.22, 4.1.2.9 | - | -
(S)-Malate:NADP+ oxidoreductase(oxaloacetate-decarboxylating) | CO(2) + pyruvate + NADPH <=> NADP(+) + (S)-malate | intracellular | 1.1.1.38, 1.1.1.39, 1.1.1.40, 4.1.1.3 | - | -
(S)-malate:NAD+ oxidoreductase | H(+) + NADH(2-) + oxaloacetate <=> NAD(+) + (S)-malate | intracellular | 1.1.1.299, 1.1.1.37, 1.1.1.38 | MetaCyc_GHXD_1127_MONOMER | -
(S)-malate:NAD+ oxidoreductase (decarboxylating) | NAD(+) + (S)-malate <=> NADH(2-) + CO(2) + pyruvate | intracellular | 1.1.1.38, 1.1.1.39, 1.1.1.40, 4.1.1.3 | - | -
phosphate:oxaloacetate carboxy-lyase (adding phosphate;phosphoenolpyruvate-forming) | H(+) + oxaloacetate + phosphate <=> CO(2) + H2O + phosphoenolpyruvate | intracellular | 4.1.1.31 | SSUST3_0554 | -
ATP:oxaloacetate carboxy-lyase (transphosphorylating;phosphoenolpyruvate-forming) | CO(2) + ADP + phosphoenolpyruvate <=> ATP + oxaloacetate | intracellular | 4.1.1.49 | SSUST3_0554 or MetaCyc_GHXD_592_MONOMER | -
L-Aspartate:2-oxoglutarate aminotransferase | oxaloacetate + L-glutamate <=> 2-oxoglutarate + L-aspartate(1-) | intracellular | 2.6.1.1 | SSUST3_0357 or MetaCyc_GHXD_803_MONOMER | -
L-Alanine:2-oxoglutarate aminotransferase | pyruvate + L-glutamate <=> 2-oxoglutarate + L-alanine zwitterion | intracellular | 2.6.1.2 | SSUST3_0357 | -
D-Fructose-1,6-bisphosphate 1-phosphohydrolase | H2O + D-fructofuranose 1,6-bisphosphate(4-) <=> beta-D-fructofuranose 6-phosphate(2-) + phosphate | intracellular | 3.1.3.11 | SSUST3_1282 or MetaCyc_GHXD_1170_MONOMER | -
Sedoheptulose 1,7-bisphosphate D-glyceraldehyde-3-phosphate-lyase | D-erythrose 4-phosphate(2-) + glycerone phosphate <=> sedoheptulose 1,7-bisphosphate(4-) | intracellular | 4.1.2.-, 4.1.2.13 | SSUST3_0347 | -
ATP:3-phospho-D-glycerate 1-phosphotransferase | 3-phosphonato-D-glyceroyl phosphate(4-) + ADP <=> 3-phospho-D-glycerate + ATP | intracellular | 2.7.2.3 | SSUST3_0165 or MetaCyc_GHXD_192_MONOMER | -